A KEGG organism pathway
Organism: Gemella sp. ND 6198 (Prokaryotes > Bacteria > Bacilli > Gemella)
Projected from a reference pathway through KEGG orthologs, so not all of it need apply to this organism.
Only part of this genome's gene assignments is listed here.

Reactions:
- Choline => Choline phosphate. ATP + Choline <=> ADP + Choline phosphate (R01021, EC 2.7.1.32). Catalysed by choline kinase: CG018_02950.
- Choline phosphate => CDP-choline. CTP + Choline phosphate <=> Diphosphate + CDP-choline (R01890, EC 2.7.7.15). Catalysed by choline-phosphate cytidylyltransferase: CG018_02960.
- CDP-choline + (FucNAc4N)1 (GalNAc)2 (Glc)1 (Rib-ol)1 (P)1 (PP-Und)1 => (Cho)1 (FucNAc4N)1 (GalNAc)2 (Glc)1 (Rib-ol)1 (P)2 (PP-Und)1. CDP-choline + G13199 <=> CMP + G13200 (R12821, EC 2.7.8.-). Catalysed by lipopolysaccharide cholinephosphotransferase: CG018_02810.
- D-Alanine + (DAG)1 (Glc)2 (GlcNAc)1 (Gro)2 (*)1 (P)2 => (Ala)1 (DAG)1 (Glc)2 (GlcNAc)1 (Gro)2 (*)1 (P)2. ATP + D-Alanine + G13185 <=> AMP + Diphosphate + G13186 (R12812, EC 6.1.1.13). Catalysed by D-alanine--poly(phosphoribitol) ligase subunit 1: CG018_00990; membrane protein involved in D-alanine export: dltB (CG018_00985); D-alanine transfer protein: dltD (CG018_00975); D-alanine--poly(phosphoribitol) ligase subunit 2: dltC (CG018_00980).
- D-Alanine + (DAG)1 (Gal)2 (Glc)1 (Gro)2 (*)1 (P)2 => (Ala)1 (DAG)1 (Gal)2 (Glc)1 (Gro)2 (*)1 (P)2. ATP + D-Alanine + G13192 <=> AMP + Diphosphate + G13193 (R12904, EC 6.1.1.13). Catalysed by D-alanine--poly(phosphoribitol) ligase subunit 1: CG018_00990; membrane protein involved in D-alanine export: dltB; D-alanine transfer protein: dltD; D-alanine--poly(phosphoribitol) ligase subunit 2: dltC.
- CDP-ribitol + (FucNAc4N)1 (Glc)1 (PP-Und)1 => (FucNAc4N)1 (Glc)1 (Rib-ol)1 (P)1 (PP-Und)1. CDP-ribitol + G13196 <=> CMP + G13197 (R12818). Catalysed by teichoic acid ribitol-phosphate transferase: CG018_02875.
- D-Alanine + alpha-Glycosylated WTA => (Ala)1 (Glc)1 (GlcNAc)1 (Gro)2 (ManNAc)1 (*)1 (P)2 (PP-Und)1. ATP + D-Alanine + alpha-Glycosylated WTA <=> AMP + Diphosphate + G13180 (R12863, EC 6.1.1.13). Catalysed by D-alanine--poly(phosphoribitol) ligase subunit 1: CG018_00990; membrane protein involved in D-alanine export: dltB; D-alanine transfer protein: dltD; D-alanine--poly(phosphoribitol) ligase subunit 2: dltC.
- D-Alanine + beta-Glycosylated WTA => (Ala)1 (Glc)1 (GlcNAc)1 (Gro)1 (ManNAc)1 (Rib-ol)2 (*)1 (P)3 (PP-Und)1. ATP + D-Alanine + beta-Glycosylated WTA <=> AMP + Diphosphate + G13171 (R12867, EC 6.1.1.13). Catalysed by D-alanine--poly(phosphoribitol) ligase subunit 1: CG018_00990; membrane protein involved in D-alanine export: dltB; D-alanine transfer protein: dltD; D-alanine--poly(phosphoribitol) ligase subunit 2: dltC.
- D-Alanine + alpha-O-GlcNAcylated WTA => (Ala)1 (GlcNAc)2 (Gro)2 (ManNAc)1 (Rib-ol)1 (*)1 (P)3 (PP-Und)1. ATP + D-Alanine + alpha-O-GlcNAcylated WTA <=> AMP + Diphosphate + G13175 (R12871, EC 6.1.1.13). Catalysed by D-alanine--poly(phosphoribitol) ligase subunit 1: CG018_00990; membrane protein involved in D-alanine export: dltB; D-alanine transfer protein: dltD; D-alanine--poly(phosphoribitol) ligase subunit 2: dltC.
- D-Alanine + beta-O-GlcNAcylated WTA => (Ala)1 (GlcNAc)2 (Gro)2 (ManNAc)1 (Rib-ol)1 (*)1 (P)3 (PP-Und)1. ATP + D-Alanine + beta-O-GlcNAcylated WTA <=> AMP + Diphosphate + G13177 (R12873, EC 6.1.1.13). Catalysed by D-alanine--poly(phosphoribitol) ligase subunit 1: CG018_00990; membrane protein involved in D-alanine export: dltB; D-alanine transfer protein: dltD; D-alanine--poly(phosphoribitol) ligase subunit 2: dltC.
- D-Alanine + (GlcNAc)2 (Gro)2 (ManNAc)1 (Rib-ol)1 (*)1 (P)3 (PP-Und)1 => (Ala)1 (GlcNAc)2 (Gro)2 (ManNAc)1 (Rib-ol)1 (*)1 (P)3 (PP-Und)1. ATP + D-Alanine + G13178 <=> AMP + Diphosphate + G13179 (R12875, EC 6.1.1.13). Catalysed by D-alanine--poly(phosphoribitol) ligase subunit 1: CG018_00990; membrane protein involved in D-alanine export: dltB; D-alanine transfer protein: dltD; D-alanine--poly(phosphoribitol) ligase subunit 2: dltC.

The pathway described above: Teichoic acid biosynthesis - Gemella sp. ND 6198
KEGG pathway geq00552
Class: Metabolism > Glycan biosynthesis and metabolism

Teichoic acids (TAs) are a class of cell surface glycopolymers found in the cell wall of Gram-positive bacteria. They are anionic polymers consisting of glycerol phosphate (GroP) or ribitol phosphate (RboP) repeat units linked by phosphodiester bonds. There are two types of teichoic acids: wall teichoic acid (WTA), which is attached to peptidoglycan by a disaccharide linkage unit, and lipoteichoic acid (LTA), which is attached to the plasma membrane by the Glc-DAG anchor. The repat units of both WTA and LTA may further be modified by glycosyl residues and/or D-alanine esters, generating structural variations.
